A KEGG organism pathway
Organism: Leptospira milleri (Prokaryotes > Bacteria > Spirochaetota > Leptospira)
Genes are placed on KEGG's reference pathway by orthology. The organism may not use every step.
Only part of this genome's gene assignments is listed here.

Reaction sequence 1 (genes listed for only part of it)
1. D-Fructose 6-phosphate <=> D-Mannose 6-phosphate. D-Mannose 6-phosphate <=> D-Fructose 6-phosphate (R00772, EC 5.3.1.8). Catalysed by mannose-6-phosphate isomerase: manA (AB3N58_14205).
2. D-Mannose 6-phosphate <=> D-Mannose 1-phosphate (R01818, EC 5.4.2.8). Catalysed by phosphomannomutase: glmM (AB3N58_02280).
3. D-Mannose 1-phosphate => GDP-mannose. Reaction R00885.

Reaction sequence 2 (genes listed for only part of it)
1. Sedoheptulose 7-phosphate => D-glycero-beta-D-manno-Heptose 7-phosphate. Reaction R05645.
2. D-glycero-beta-D-manno-Heptose 7-phosphate => D-glycero-beta-D-manno-Heptose 1,7-bisphosphate. ATP + D-glycero-beta-D-manno-Heptose 7-phosphate <=> ADP + D-glycero-beta-D-manno-Heptose 1,7-bisphosphate (R05646, EC 2.7.1.167). Catalysed by D-glycero-beta-D-manno-heptose-7-phosphate kinase: rfaE1 (AB3N58_07585).
3. D-glycero-beta-D-manno-Heptose 1,7-bisphosphate => D-glycero-beta-D-manno-Heptose 1-phosphate. Reaction R05647.
4. D-glycero-beta-D-manno-Heptose 1-phosphate => ADP-D-glycero-beta-D-manno-heptose. ATP + D-glycero-beta-D-manno-Heptose 1-phosphate <=> Diphosphate + ADP-D-glycero-beta-D-manno-heptose (R05644, EC 2.7.7.70). Catalysed by D-glycero-beta-D-manno-heptose 1-phosphate adenylyltransferase: rfaE2 (AB3N58_07590).
5. ADP-D-glycero-beta-D-manno-heptose <=> ADP-L-glycero-beta-D-manno-heptose (R05176, EC 5.1.3.20). Catalysed by ADP-L-glycero-D-manno-heptose 6-epimerase: rfaD (AB3N58_09240).

Reaction sequence 3 (genes listed for only part of it)
1. D-Ribulose 5-phosphate => D-Arabinose 5-phosphate. Reaction R01530.
2. D-Arabinose 5-phosphate => 3-Deoxy-D-manno-octulosonate 8-phosphate. 3-Deoxy-D-manno-octulosonate 8-phosphate + Orthophosphate <=> Phosphoenolpyruvate + D-Arabinose 5-phosphate + H2O (R03254, EC 2.5.1.55). Catalysed by 2-dehydro-3-deoxyphosphooctonate aldolase (KDO 8-P synthase): kdsA (AB3N58_07600).
3. 3-Deoxy-D-manno-octulosonate 8-phosphate => 3-Deoxy-D-manno-octulosonate. Reaction R03350.
4. 3-Deoxy-D-manno-octulosonate => CMP-3-deoxy-D-manno-octulosonate. CTP + 3-Deoxy-D-manno-octulosonate <=> Diphosphate + CMP-3-deoxy-D-manno-octulosonate (R03351, EC 2.7.7.38). Catalysed by 3-deoxy-manno-octulosonate cytidylyltransferase (CMP-KDO synthetase): kdsB (AB3N58_00900).

Further reactions
* D-Fructose 6-phosphate => D-Glucosamine 6-phosphate. L-Glutamine + D-Fructose 6-phosphate <=> L-Glutamate + D-Glucosamine 6-phosphate (R00768, EC 2.6.1.16). Catalysed by glutamine---fructose-6-phosphate transaminase (isomerizing): glmS (AB3N58_02285).
* UDP-N-acetyl-alpha-D-glucosamine => UDP-N-acetyl-3-(1-carboxyvinyl)-D-glucosamine. Phosphoenolpyruvate + UDP-N-acetyl-alpha-D-glucosamine <=> UDP-N-acetyl-3-(1-carboxyvinyl)-D-glucosamine + Orthophosphate (R00660, EC 2.5.1.7). Catalysed by UDP-N-acetylglucosamine 1-carboxyvinyltransferase: murA (AB3N58_04305).
* dTDP-glucose => dTDP-4-oxo-6-deoxy-D-glucose. dTDP-glucose <=> dTDP-4-oxo-6-deoxy-D-glucose + H2O (R06513, EC 4.2.1.46). Catalysed by dTDP-glucose 4,6-dehydratase: rfbB (AB3N58_09410).
* GDP-mannose => GDP-4-dehydro-6-deoxy-D-mannose. GDP-mannose <=> GDP-4-dehydro-6-deoxy-D-mannose + H2O (R00888, EC 4.2.1.47). Catalysed by GDPmannose 4,6-dehydratase: gmd (AB3N58_00740).
* alpha-D-Glucose 6-phosphate => D-Glucose 1-phosphate. D-Glucose 1-phosphate <=> alpha-D-Glucose 6-phosphate (R00959, EC 5.4.2.2). Catalysed by phosphoglucomutase: AB3N58_10795.
* alpha-D-Galactose => alpha-D-Galactose 1-phosphate. ATP + alpha-D-Galactose <=> ADP + alpha-D-Galactose 1-phosphate (R01092, EC 2.7.1.6). Catalysed by galactokinase: galK (AB3N58_00335).
* D-Glucose 1-phosphate => ADP-glucose. ATP + D-Glucose 1-phosphate <=> Diphosphate + ADP-glucose (R00948, EC 2.7.7.27). Catalysed by glucose-1-phosphate adenylyltransferase: AB3N58_08915.

This pathway is Biosynthesis of nucleotide sugars - Leptospira milleri.
KEGG pathway lmil01250
Class: Pathway map

Modules complete in this genome
* UDP-Glc biosynthesis, Glc => UDP-Glc (M00549)
* GDP-Man biosynthesis, Fru-6P => GDP-Man (M01000)
* GDP-D-Rha biosynthesis, GDP-Man => GDP-D-Rha (M01018)
